One subsystem of Path2Models BMID000000141706, a genome-scale metabolic model of Midichloria mitochondrii (strain IricVA): 20 reactions and 18 genes.
The model assigns no subsystems; reactions are grouped by the KEGG pathway of their KEGG reaction, so a group may be only a fragment of its pathway. Arrows are two-way because the pipeline did not curate directions.

1. 7,8-dihydropteroate:L-glutamate ligase (ADP-forming), EC 6.3.2.12, 6.3.2.17
   H(+) + dihydrofolate(2-) + ADP + phosphate ⇌ ATP + L-glutamate + 7,8-dihydropteroate  (intracellular)
   Genes: midi_00672 or MetaCyc_GI3H_672_MONOMER

2. 2-amino-4-hydroxy-6-hydroxymethyl-7,8-dihydropteridine-diphosphate:4-aminobenzoate 2-amino-4-hydroxydihydropteridine-6-methenyltransferase, EC 2.5.1.15
   2-Amino-4-hydroxy-6-hydroxymethyl-7,8-dihydropteridine diphosphate + 4-aminobenzoate ⇌ diphosphate(3-) + 7,8-dihydropteroate  (intracellular)
   Genes: midi_00935 or MetaCyc_GI3H_934_MONOMER

3. 2-amino-4-hydroxy-6-hydroxymethyl-7,8-dihydropteridine:4-aminobenzoate 2-amino-4-hydroxydihydropteridine-6-methenyltransferase, EC 2.5.1.15
   H2O + 7,8-dihydropteroate ⇌ 4-aminobenzoate + 2-amino-6-(hydroxymethyl)-7,8-dihydropteridin-4-ol  (intracellular)
   Genes: midi_00935

4. ATP:2-amino-4-hydroxy-6-hydroxymethyl-7,8-dihydropteridine 6'-pyrophosphotransferase, EC 2.7.6.3
   H(+) + 2-Amino-4-hydroxy-6-hydroxymethyl-7,8-dihydropteridine diphosphate + AMP ⇌ ATP + 2-amino-6-(hydroxymethyl)-7,8-dihydropteridin-4-ol  (intracellular)
   Genes: midi_00936 or MetaCyc_GI3H_935_MONOMER

5. 2-amino-4-hydroxy-6-(D-erythro-1,2,3-trihydroxypropyl)-7,8-dihydropteridine glycolaldehyde-lyase, EC 4.1.2.25
   7,8-dihydroneopterin ⇌ glycolaldehyde + 2-amino-6-(hydroxymethyl)-7,8-dihydropteridin-4-ol  (intracellular)
   Genes: midi_01001 or MetaCyc_GI3H_1000_MONOMER

6. 4-amino-4-deoxychorismate pyruvate-lyase, EC 4.1.3.38
   H(+) + pyruvate + 4-aminobenzoate ⇌ 4-amino-4-deoxychorismate(1-)  (intracellular)
   Genes: MetaCyc_GI3H_945_MONOMER

7. chorismate:L-glutamine aminotransferase, EC 2.6.1.85
   chorismate(2-) + L-glutamine zwitterion ⇌ 4-amino-4-deoxychorismate(1-) + L-glutamate  (intracellular)
   Genes: MetaCyc_GI3H_1160_MONOMER or MetaCyc_GI3H_1161_MONOMER

8. Tetrahydrofolyl-[Glu](n):L-glutamate gamma-ligase (ADP-forming), EC 6.3.2.17
   Tetrahydrofolyl-[Glu](n) + ATP + L-glutamate ⇌ Tetrahydrofolyl-[Glu](n) + ADP + phosphate  (intracellular)
   Genes: midi_00672

9. Tetrahydrofolate:L-glutamate gamma-ligase (ADP-forming), EC 6.3.2.17
   ATP + (6S)-5,6,7,8-tetrahydrofolate + L-glutamate ⇌ a tetrahydrofolate-glutamate + ADP + phosphate  (intracellular)
   Genes: midi_00672

10. R04638, EC 3.6.1.-, 3.6.1.n4
   H2O + 7,8-dihydroneopterin 3'-triphosphate(4-) ⇌ H(+) + diphosphate(3-) + 7,8-dihydroneopterin 3'-phosphate(2-)  (intracellular)

11. R04621, EC 3.6.1.-
   phosphate + 7,8-dihydroneopterin ⇌ 7,8-dihydroneopterin 3'-phosphate(2-) + H2O  (intracellular)

12. GTP 8,9-hydrolase, EC 3.5.4.16
   H(+) + H2O + GTP ⇌ Formamidopyrimidine nucleoside triphosphate  (intracellular)
   Genes: midi_00987

13. formamidopyrimidine nucleoside triphosphate amidohydrolase, EC 3.5.4.16
   H2O + Formamidopyrimidine nucleoside triphosphate ⇌ 2 H(+) + formate + triaminopyrimidine triphosphate  (intracellular)
   Genes: midi_00987

14. 2,5-Diaminopyrimidine nucleoside triphosphate mutase, EC 3.5.4.16
   H(+) + triaminopyrimidine triphosphate ⇌ 2,5-Diamino-6-(5'-triphosphoryl-3',4'-trihydroxy-2'-oxopentyl)- amino-4-oxopyrimidine  (intracellular)
   Genes: midi_00987

15. 2-Amino-4-hydroxy-6-(erythro-1,2,3-trihydroxypropyl) dihydropteridine triphosphate hydrolase, EC 3.5.4.16
   H(+) + H2O + 7,8-dihydroneopterin 3'-triphosphate(4-) ⇌ 2,5-Diamino-6-(5'-triphosphoryl-3',4'-trihydroxy-2'-oxopentyl)- amino-4-oxopyrimidine  (intracellular)
   Genes: midi_00987

16. 7-carboxy-7-carbaguanine:ammonia ligase (ADP-forming), EC 6.3.4.20
   H(+) + H2O + 7-cyano-7-deazaguanine + ADP + phosphate ⇌ NH4(+) + ATP + 7-carboxy-7-deazaguanine  (intracellular)
   Genes: midi_00194

17. 7-aminomethyl-7-carbaguanine:NADP+ oxidoreductase, EC 1.7.1.13
   3 H(+) + 7-cyano-7-deazaguanine + 2 NADPH ⇌ 7-ammoniomethyl-7-deazaguanine + 2 NADP(+)  (intracellular)
   Genes: midi_01078 or MetaCyc_GI3H_1077_MONOMER

18. 5,6,7,8-tetrahydrofolate:NADP+ oxidoreductase, EC 1.5.1.3
   H(+) + dihydrofolate(2-) + NADPH ⇌ NADP(+) + (6S)-5,6,7,8-tetrahydrofolate  (intracellular)
   Genes: MetaCyc_GI3H_1082_MONOMER

19. 2-amino-4-hydroxy-6-(erythro-1,2,3-trihydroxypropyl) dihydropteridine triphosphate lyase, EC 4.2.3.12
   H(+) + triphosphate(4-) + 6-pyruvoyl-5,6,7,8-tetrahydropterin ⇌ H(+) + 7,8-dihydroneopterin 3'-triphosphate(4-)  (intracellular)
   Genes: midi_00392 or MetaCyc_GI3H_392_MONOMER

20. 7,8-dihydroneopterin 3'-triphosphate acetaldehyde-lyase (6-carboxy-5,6,7,8-tetrahydropterin and triphosphate-forming), EC 4.1.2.50
   H(+) + H2O + 7,8-dihydroneopterin 3'-triphosphate(4-) ⇌ 2 H(+) + 6-carboxy-5,6,7,8-tetrahydropterin + triphosphate(4-) + acetaldehyde  (intracellular)
   Genes: midi_00392

Genes: midi_00672, MetaCyc_GI3H_672_MONOMER, midi_00935, MetaCyc_GI3H_934_MONOMER, midi_00936, MetaCyc_GI3H_935_MONOMER, midi_01001, MetaCyc_GI3H_1000_MONOMER, midi_00987, midi_00392, MetaCyc_GI3H_392_MONOMER, midi_00194, midi_01078, MetaCyc_GI3H_1077_MONOMER, MetaCyc_GI3H_1082_MONOMER, MetaCyc_GI3H_1160_MONOMER, MetaCyc_GI3H_1161_MONOMER, MetaCyc_GI3H_945_MONOMER

Subsystem: Folate biosynthesis